One subsystem of AGORA2 Streptococcus agalactiae GB00986, a genome-scale metabolic model of Streptococcus agalactiae GB00986, version 2.01: 3 reactions and 5 genes.

1. geranial:NAD+ oxidoreductase
   H2O + NAD+ + trans-Citral <=> Geranic acid + 2 H+ + NADH  (cytosol)
   Genes: SAG0376_RS111390 or WP_000542453.1

2. 3-hydroxy-5-methylhex-4-enoyl-CoA:NAD+ oxidoreductase
   3-Hydroxy-5-methylhex-4-enoyl-CoA + NAD+ <=> 5-Methyl-3-oxo-4-hexenoyl-CoA + H+ + NADH  (cytosol)
   Genes: SAG0376_RS117140

3. 3-hydroxy-3-(4-methylpent-3-en-1-yl)glutaryl-CoA acetate-lyase
   3-Hydroxy-3-(4-methylpent-3-en-1-yl)glutaryl-CoA <=> 7-Methyl-3-oxo-6-octenoyl-CoA + Acetate  (cytosol)
   Genes: SAG0376_RS110740 or WP_000654093.1

Subsystem: Geraniol degradation